AGORA2 Acinetobacter guillouiae CIP 63 46: Alanine and aspartate metabolism
Organism: Acinetobacter guillouiae CIP 63 46
10 reactions and 19 genes.

1. Alanine Racemase, EC 5.1.1.1
   L-alanine <-> D-alanine  (cytosol)
   Genes: F981_RS05380 or F981_RS17125

2. D-alanine--D-alanine ligase (EC 6.3.2.4)
   2 D-alanine + ATP -> ADP + D-Alanyl-D-alanine + H+ + phosphate  (cytosol)

3. D-Amino acid dehydrogenase, EC 1.4.99.1
   D-alanine + FAD + H2O -> FADH2 + Ammonium + Pyruvate  (cytosol)
   Genes: F981_RS06950 or F981_RS17130 or F981_RS06935

4. ala-L[c]:3-oxopropanoate aminotransferase, EC 2.6.1.18
   2-methyl-3-oxopropanoate + L-alanine <-> (S)-3-aminoisobutyric acid + Pyruvate  (cytosol)
   Genes: F981_RS08005 or F981_RS12985

5. Argininosuccinate Lyase, EC 4.3.2.1
   N(omega)-(L-Arginino)succinate <-> L-arginine + Fumarate  (cytosol)
   Genes: F981_RS03655

6. Argininosuccinate Synthase, EC 6.3.4.5
   L-aspartate + ATP + L-citrulline -> AMP + N(omega)-(L-Arginino)succinate + H+ + Diphosphate  (cytosol)
   Genes: F981_RS19895

7. Asparagine Synthase (Glutamine-Hydrolysing), EC 6.3.5.4
   L-aspartate + ATP + L-glutamine + H2O -> AMP + L-asparagine + L-glutamate + H+ + Diphosphate  (cytosol)

8. L-Asparagine Amidohydrolase / Cyanoamino Acid Metabolism / Nitrogen Metabolism Ec:3.5.1.1 Ec:3.5.1.38
   L-asparagine + H2O -> L-aspartate + Ammonium  (cytosol)
   Genes: F981_RS09565

9. L-aspartase, EC 4.3.1.1
   L-aspartate -> Fumarate + Ammonium  (cytosol)
   Genes: F981_RS12160 or F981_RS06780 or F981_RS06890

10. Aspartate Transaminase, EC 2.6.1.1
   2-Oxoglutarate + L-aspartate <-> L-glutamate + Oxaloacetate  (cytosol)
   Genes: F981_RS01585 or F981_RS09560 or F981_RS01595 or F981_RS04195 or F981_RS04495 or F981_RS10505